One subsystem of KBase model GCF_000009145.1, a genome-scale metabolic model of Nitrosomonas europaea ATCC 19718: 17 reactions and 3 genes.
The model file names no subsystems; reactions are grouped by the subsystem or pathway that their identifiers have in BiGG, VMH, KEGG or MetaCyc, so a group may be only a fragment of its pathway.

reaction | equation | compartment | EC | gene rule | PMID
(S)-3-Hydroxyhexadecanoyl-CoA:NAD+ oxidoreductase | NAD + (S)-3-Hydroxyhexadecanoyl-CoA ⇌ NADH + H+ + 3-Oxopalmitoyl-CoA | cytosol | 1.1.1.211, 1.1.1.35 | ALW85_RS07985 | -
myristoyl-CoA:acetylCoA C-myristoyltransferase | Acetyl-CoA + Myristoyl-CoA ⇌ CoA + 3-Oxopalmitoyl-CoA | cytosol | 2.3.1.155, 2.3.1.16 | ALW85_RS07980 and ALW85_RS11820 | -
Hexanoyl-CoA:acetyl-CoA C-acyltransferase | Acetyl-CoA + Hexanoyl-CoA ⇌ CoA + 3-Oxooctanoyl-CoA | cytosol | 2.3.1.16 | ALW85_RS07980 and ALW85_RS11820 | -
(S)-Hydroxyoctanoyl-CoA:NAD+ oxidoreductase | NAD + (S)-Hydroxyoctanoyl-CoA ⇌ NADH + H+ + 3-Oxooctanoyl-CoA | cytosol | 1.1.1.211, 1.1.1.35 | ALW85_RS07985 | -
(S)-Hydroxydecanoyl-CoA hydro-lyase | (S)-Hydroxydecanoyl-CoA ⇌ H2O + (2E)-Decenoyl-CoA | cytosol | 4.2.1.17, 4.2.1.74 | ALW85_RS07985 | -
(S)-3-Hydroxydodecanoyl-CoA hydro-lyase | (S)-3-Hydroxydodecanoyl-CoA ⇌ H2O + (2E)-Dodecenoyl-CoA | cytosol | 4.2.1.17, 4.2.1.74 | ALW85_RS07985 | -
(S)-3-Hydroxytetradecanoyl-CoA:NAD+ oxidoreductase | NAD + (S)-3-Hydroxytetradecanoyl-CoA ⇌ NADH + H+ + 3-Oxotetradecanoyl-CoA | cytosol | 1.1.1.211, 1.1.1.35 | ALW85_RS07985 | -
Lauroyl-CoA:acetyl-CoA C-acyltransferase | Acetyl-CoA + Lauroyl-CoA ⇌ CoA + 3-Oxotetradecanoyl-CoA | cytosol | 2.3.1.16 | ALW85_RS07980 and ALW85_RS11820 | -
(S)-3-Hydroxyhexadecanoyl-CoA hydro-lyase | (S)-3-Hydroxyhexadecanoyl-CoA ⇌ H2O + (2E)-Hexadecenoyl-CoA | cytosol | 4.2.1.17, 4.2.1.74 | ALW85_RS07985 | -
(S)-Hydroxydecanoyl-CoA:NAD+ oxidoreductase | NAD + (S)-Hydroxydecanoyl-CoA ⇌ NADH + H+ + 3-Oxodecanoyl-CoA | cytosol | 1.1.1.211, 1.1.1.35 | ALW85_RS07985 | -
Octanoyl-CoA:acetyl-CoA C-acyltransferase | Acetyl-CoA + Octanoyl-CoA ⇌ CoA + 3-Oxodecanoyl-CoA | cytosol | 2.3.1.16 | ALW85_RS07980 and ALW85_RS11820 | -
(S)-Hydroxyoctanoyl-CoA hydro-lyase | (S)-Hydroxyoctanoyl-CoA ⇌ H2O + (2E)-Octenoyl-CoA | cytosol | 4.2.1.17, 4.2.1.74 | ALW85_RS07985 | -
Decanoyl-CoA:acetyl-CoA C-acyltransferase | Acetyl-CoA + Decanoyl-CoA ⇌ CoA + 3-Oxododecanoyl-CoA | cytosol | 2.3.1.16 | ALW85_RS07980 and ALW85_RS11820 | -
(S)-3-Hydroxydodecanoyl-CoA:NAD+ oxidoreductase | NAD + (S)-3-Hydroxydodecanoyl-CoA ⇌ NADH + H+ + 3-Oxododecanoyl-CoA | cytosol | 1.1.1.211, 1.1.1.35 | ALW85_RS07985 | -
(S)-Hydroxyhexanoyl-CoA:NAD+ oxidoreductase | NAD + (S)-Hydroxyhexanoyl-CoA ⇌ NADH + H+ + 3-Oxohexanoyl-CoA | cytosol | 1.1.1.211, 1.1.1.35 | ALW85_RS07985 | -
butanoyl-CoA:acetyl-CoA C-butanoyltransferase | Acetyl-CoA + Butyryl-CoA ⇌ CoA + 3-Oxohexanoyl-CoA | cytosol | 2.3.1.16, 2.3.1.9 | (ALW85_RS07980 and ALW85_RS11820) or (ALW85_RS07980 and ALW85_RS11820) | -
(S)-3-Hydroxytetradecanoyl-CoA hydro-lyase | (S)-3-Hydroxytetradecanoyl-CoA ⇌ H2O + (2E)-Tetradecenoyl-CoA | cytosol | 4.2.1.17, 4.2.1.74 | ALW85_RS07985 | -

Subsystem: Fatty acid elongation